A KEGG organism pathway
Organism: Vigna angularis (adzuki bean) (Eukaryotes > Plants > Eudicots > Pea family) (part 3 of 12)
The steps and any description are KEGG's general ones. This genome's genes are matched to them by orthology.

Reaction sequence 16:
9) 1-(5'-Phosphoribosyl)-5-amino-4-(N-succinocarboxamide)-imidazole <=> 1-(5'-Phosphoribosyl)-5-amino-4-imidazolecarboxamide. 1-(5'-Phosphoribosyl)-5-amino-4-(N-succinocarboxamide)-imidazole <=> Fumarate + 1-(5'-Phosphoribosyl)-5-amino-4-imidazolecarboxamide (R04559, EC 4.3.2.2). Catalysed by adenylosuccinate lyase: 108338588.
10) 1-(5'-Phosphoribosyl)-5-amino-4-imidazolecarboxamide <=> 1-(5'-Phosphoribosyl)-5-formamido-4-imidazolecarboxamide. 10-Formyltetrahydrofolate + 1-(5'-Phosphoribosyl)-5-amino-4-imidazolecarboxamide <=> Tetrahydrofolate + 1-(5'-Phosphoribosyl)-5-formamido-4-imidazolecarboxamide (R04560, EC 2.1.2.3). Catalysed by phosphoribosylaminoimidazolecarboxamide formyltransferase / IMP cyclohydrolase: 108334277.
11) 1-(5'-Phosphoribosyl)-5-formamido-4-imidazolecarboxamide <=> IMP. IMP + H2O <=> 1-(5'-Phosphoribosyl)-5-formamido-4-imidazolecarboxamide (R01127, EC 3.5.4.10). Catalysed by phosphoribosylaminoimidazolecarboxamide formyltransferase / IMP cyclohydrolase: 108334277.

Reaction sequence 17 (genes listed for only part of it):
1) L-Methionine <=> S-Adenosyl-L-methionine. Orthophosphate + Diphosphate + S-Adenosyl-L-methionine <=> ATP + L-Methionine + H2O (R00177, EC 2.5.1.6). Catalysed by S-adenosylmethionine synthetase: 108322463, 108325144, 108325825, 108329271, 108329317, 108329947, 108331662, 128195005.
2) S-Adenosyl-L-methionine <=> S-Adenosylmethioninamine. S-Adenosyl-L-methionine + H+ <=> S-Adenosylmethioninamine + CO2 (R00178, EC 4.1.1.50). Catalysed by S-adenosylmethionine decarboxylase: 108327752, 108329774, 108335763, 108336519, 108342474.
3) S-Adenosylmethioninamine <=> 5'-Methylthioadenosine. S-Adenosylmethioninamine + Putrescine <=> 5'-Methylthioadenosine + Spermidine (R01920, EC 2.5.1.16). Catalysed by spermidine synthase: 108321465, 108330225, 108332224, 108335037, 108338007.
4) 5'-Methylthioadenosine <=> 5-Methylthio-D-ribose. 5'-Methylthioadenosine + H2O <=> Adenine + 5-Methylthio-D-ribose (R01401, EC 3.2.2.16). Catalysed by 5'-methylthioadenosine nucleosidase: 108330532, 108330689.
5) 5-Methylthio-D-ribose <=> S-Methyl-5-thio-D-ribose 1-phosphate. ATP + 5-Methylthio-D-ribose <=> ADP + S-Methyl-5-thio-D-ribose 1-phosphate (R04143, EC 2.7.1.100). Catalysed by 5-methylthioribose kinase: 108319903, 108324885.
6) S-Methyl-5-thio-D-ribose 1-phosphate <=> S-Methyl-5-thio-D-ribulose 1-phosphate (R04420, EC 5.3.1.23). Catalysed by methylthioribose-1-phosphate isomerase: 108329903, 108331979.
7) S-Methyl-5-thio-D-ribulose 1-phosphate <=> 2,3-Diketo-5-methylthiopentyl-1-phosphate. S-Methyl-5-thio-D-ribulose 1-phosphate <=> 2,3-Diketo-5-methylthiopentyl-1-phosphate + H2O (R07392, EC 4.2.1.109). Catalysed by methylthioribulose 1-phosphate dehydratase / enolase-phosphatase E1: 108334227.
8) 2,3-Diketo-5-methylthiopentyl-1-phosphate <=> 2-Hydroxy-3-keto-5-methylthiopentenyl-1-phosphate. Reaction R07393. No gene is listed for this step.
9) 2-Hydroxy-3-keto-5-methylthiopentenyl-1-phosphate <=> 1,2-Dihydroxy-5-(methylthio)pent-1-en-3-one. Reaction R07394. No gene is listed for this step.
* Alternative to steps 8-9: 2,3-Diketo-5-methylthiopentyl-1-phosphate <=> 1,2-Dihydroxy-5-(methylthio)pent-1-en-3-one. 2,3-Diketo-5-methylthiopentyl-1-phosphate + H2O <=> 1,2-Dihydroxy-5-(methylthio)pent-1-en-3-one + Orthophosphate (R07395, EC 3.1.3.77). Catalysed by methylthioribulose 1-phosphate dehydratase / enolase-phosphatase E1: 108334227.
10) 1,2-Dihydroxy-5-(methylthio)pent-1-en-3-one <=> 4-Methylthio-2-oxobutanoic acid. 1,2-Dihydroxy-5-(methylthio)pent-1-en-3-one + Oxygen <=> 4-Methylthio-2-oxobutanoic acid + Formate (R07364, EC 1.13.11.54). Catalysed by 1,2-dihydroxy-3-keto-5-methylthiopentene dioxygenase: 108324935, 108326130.
11) 4-Methylthio-2-oxobutanoic acid => L-Methionine. 4-Methylthio-2-oxobutanoic acid + L-Glutamate <=> L-Methionine + 2-Oxoglutarate (R07396, EC 2.6.1.5). Catalysed by tyrosine aminotransferase: 108333628, 108340593. Alternatively: L-Glutamine + 4-Methylthio-2-oxobutanoic acid <=> 2-Oxoglutaramate + L-Methionine (R12507, EC 2.6.1.117). Catalysed by L-glutamine---4-(methylsulfanyl)-2-oxobutanoate aminotransferase: 108331110, 108332219.

Reaction sequence 18:
1) L-Glutamate <=> L-Glutamyl-tRNA(Glu). tRNA(Glu) + L-Glutamate + ATP <=> L-Glutamyl-tRNA(Glu) + Diphosphate + AMP (R05578, EC 6.1.1.17). Catalysed by glutamyl-tRNA synthetase: 108326324, 108347672.
2) L-Glutamyl-tRNA(Glu) <=> (S)-4-Amino-5-oxopentanoate. L-Glutamyl-tRNA(Glu) + NADPH + H+ <=> (S)-4-Amino-5-oxopentanoate + tRNA(Glu) + NADP+ (R04109, EC 1.2.1.70). Catalysed by glutamyl-tRNA reductase: 108322822, 108331868, 108332504.
3) (S)-4-Amino-5-oxopentanoate <=> 5-Aminolevulinate. 5-Aminolevulinate <=> (S)-4-Amino-5-oxopentanoate (R02272, EC 5.4.3.8). Catalysed by glutamate-1-semialdehyde 2,1-aminomutase: 108331853.
4) 5-Aminolevulinate <=> Porphobilinogen. 2 5-Aminolevulinate <=> Porphobilinogen + 2 H2O (R00036, EC 4.2.1.24). Catalysed by porphobilinogen synthase: 108331727.
5) Porphobilinogen <=> Hydroxymethylbilane. 4 Porphobilinogen + H2O <=> Hydroxymethylbilane + 4 Ammonia (R00084, EC 2.5.1.61). Catalysed by hydroxymethylbilane synthase: 108319129, 108320790.
6) Hydroxymethylbilane <=> Uroporphyrinogen III. Hydroxymethylbilane <=> Uroporphyrinogen III + H2O (R03165, EC 4.2.1.75). Catalysed by uroporphyrinogen-III synthase: 108341123.
7) Uroporphyrinogen III <=> Coproporphyrinogen III. Uroporphyrinogen III <=> Coproporphyrinogen III + 4 CO2 (R03197, EC 4.1.1.37). Catalysed by uroporphyrinogen decarboxylase: 108329098.
8) Coproporphyrinogen III <=> Protoporphyrinogen IX. Coproporphyrinogen III + Oxygen <=> Protoporphyrinogen IX + 2 CO2 + 2 H2O (R03220, EC 1.3.3.3). Catalysed by coproporphyrinogen III oxidase: 108338699.
9) Protoporphyrinogen IX <=> Protoporphyrin. Protoporphyrinogen IX + 3 Oxygen <=> Protoporphyrin + 3 Hydrogen peroxide (R03222, EC 1.3.3.4). Catalysed by protoporphyrinogen/coproporphyrinogen III oxidase: 108324042, 108329073.
10) Protoporphyrin <=> Heme. Protoporphyrin + Fe2+ <=> Heme + 2 H+ (R00310, EC 4.98.1.1). Catalysed by protoporphyrin/coproporphyrin ferrochelatase: 108323905, 108331867, 108345469.

Reaction sequence 19 (genes listed for only part of it):
1) Chorismate <=> Isochorismate (R01717, EC 5.4.4.2). Catalysed by menaquinone-specific isochorismate synthase: 108347532; isochorismate synthase / 2-succinyl-5-enolpyruvyl-6-hydroxy-3-cyclohexene-1-carboxylate synthase / 2-succinyl-6-hydroxy-2,4-cyclohexadiene-1-carboxylate synthase / o-succinylbenzoate synthase: 108334153.
2) Isochorismate <=> 2-Succinyl-5-enolpyruvyl-6-hydroxy-3-cyclohexene-1-carboxylate. Isochorismate + 2-Oxoglutarate <=> 2-Succinyl-5-enolpyruvyl-6-hydroxy-3-cyclohexene-1-carboxylate + CO2 (R08165, EC 2.2.1.9). Catalysed by isochorismate synthase / 2-succinyl-5-enolpyruvyl-6-hydroxy-3-cyclohexene-1-carboxylate synthase / 2-succinyl-6-hydroxy-2,4-cyclohexadiene-1-carboxylate synthase / o-succinylbenzoate synthase: 108334153.
3) 2-Succinyl-5-enolpyruvyl-6-hydroxy-3-cyclohexene-1-carboxylate <=> (1R,6R)-6-Hydroxy-2-succinylcyclohexa-2,4-diene-1-carboxylate. 2-Succinyl-5-enolpyruvyl-6-hydroxy-3-cyclohexene-1-carboxylate <=> (1R,6R)-6-Hydroxy-2-succinylcyclohexa-2,4-diene-1-carboxylate + Pyruvate (R08166, EC 4.2.99.20). Catalysed by isochorismate synthase / 2-succinyl-5-enolpyruvyl-6-hydroxy-3-cyclohexene-1-carboxylate synthase / 2-succinyl-6-hydroxy-2,4-cyclohexadiene-1-carboxylate synthase / o-succinylbenzoate synthase: 108334153.
4) (1R,6R)-6-Hydroxy-2-succinylcyclohexa-2,4-diene-1-carboxylate <=> 2-Succinylbenzoate. 2-Succinylbenzoate + H2O <=> (1R,6R)-6-Hydroxy-2-succinylcyclohexa-2,4-diene-1-carboxylate (R04031, EC 4.2.1.113). Catalysed by isochorismate synthase / 2-succinyl-5-enolpyruvyl-6-hydroxy-3-cyclohexene-1-carboxylate synthase / 2-succinyl-6-hydroxy-2,4-cyclohexadiene-1-carboxylate synthase / o-succinylbenzoate synthase: 108334153.
5) 2-Succinylbenzoate <=> 2-Succinylbenzoyl-CoA. ATP + 2-Succinylbenzoate + CoA <=> AMP + Diphosphate + 2-Succinylbenzoyl-CoA (R04030, EC 6.2.1.26). Catalysed by o-succinylbenzoate---CoA ligase: 108340906.
6) 2-Succinylbenzoyl-CoA <=> 1,4-Dihydroxy-2-naphthoyl-CoA. 2-Succinylbenzoyl-CoA <=> 1,4-Dihydroxy-2-naphthoyl-CoA + H2O (R07263, EC 4.1.3.36). Catalysed by naphthoate synthase: 108331514.
7) 1,4-Dihydroxy-2-naphthoyl-CoA <=> 1,4-Dihydroxy-2-naphthoate. 1,4-Dihydroxy-2-naphthoyl-CoA + H2O <=> 1,4-Dihydroxy-2-naphthoate + CoA (R07262, EC 3.1.2.28). Catalysed by 1,4-dihydroxy-2-naphthoyl-CoA hydrolase: 108319480, 108327159.
8) 1,4-Dihydroxy-2-naphthoate <=> 2-Carboxy-1,4-naphthoquinone. Reaction R12254. No gene is listed for this step.
9) 2-Carboxy-1,4-naphthoquinone + Phytyl diphosphate <=> 2-Phytyl-1,4-naphthoquinone. Phytyl diphosphate + 2-Carboxy-1,4-naphthoquinone <=> 2-Phytyl-1,4-naphthoquinone + Diphosphate + CO2 (R12255, EC 2.5.1.130). Catalysed by 2-carboxy-1,4-naphthoquinone phytyltransferase: 108322207.
10) 2-Phytyl-1,4-naphthoquinone <=> Demethylphylloquinol. 2-Phytyl-1,4-naphthoquinone + NADPH + H+ <=> Demethylphylloquinol + NADP+ (R11061, EC 1.6.5.12). Catalysed by demethylphylloquinone reductase: 108323929.
11) Demethylphylloquinol <=> Phylloquinol. Demethylphylloquinol + S-Adenosyl-L-methionine <=> Phylloquinol + S-Adenosyl-L-homocysteine (R04994, EC 2.1.1.329). Catalysed by demethylphylloquinol methyltransferase: 108335286.

Reaction sequence 20:
1) GTP <=> 2,5-Diamino-6-(5-phospho-D-ribosylamino)pyrimidin-4(3H)-one. GTP + 4 H2O <=> Formate + 2,5-Diamino-6-(5-phospho-D-ribosylamino)pyrimidin-4(3H)-one + 2 Orthophosphate (R00425, EC 3.5.4.25). Catalysed by 3,4-dihydroxy 2-butanone 4-phosphate synthase / GTP cyclohydrolase II: 108322214, 108325730, 108333289, 108341013.
2) 2,5-Diamino-6-(5-phospho-D-ribosylamino)pyrimidin-4(3H)-one <=> 5-Amino-6-(5'-phosphoribosylamino)uracil. 2,5-Diamino-6-(5-phospho-D-ribosylamino)pyrimidin-4(3H)-one + H2O <=> 5-Amino-6-(5'-phosphoribosylamino)uracil + Ammonia (R03459, EC 3.5.4.26). Catalysed by diaminohydroxyphosphoribosylaminopyrimidine deaminase / 5-amino-6-(5-phosphoribosylamino)uracil reductase: 108329620, 108346856.
3) 5-Amino-6-(5'-phosphoribosylamino)uracil <=> 5-Amino-6-(5'-phospho-D-ribitylamino)uracil. 5-Amino-6-(5'-phospho-D-ribitylamino)uracil + NADP+ <=> 5-Amino-6-(5'-phosphoribosylamino)uracil + NADPH + H+ (R03458, EC 1.1.1.193). Catalysed by diaminohydroxyphosphoribosylaminopyrimidine deaminase / 5-amino-6-(5-phosphoribosylamino)uracil reductase: 108329620, 108346856.
4) 5-Amino-6-(5'-phospho-D-ribitylamino)uracil <=> 5-Amino-6-(1-D-ribitylamino)uracil. 5-Amino-6-(5'-phospho-D-ribitylamino)uracil + H2O <=> 5-Amino-6-(1-D-ribitylamino)uracil + Orthophosphate (R07280, EC 3.1.3.104). Catalysed by FMN hydrolase / 5-amino-6-(5-phospho-D-ribitylamino)uracil phosphatase: 108327943; 5-amino-6-(5-phospho-D-ribitylamino)uracil phosphatase: 108346861.
5) New starting compound: D-Ribulose 5-phosphate <=> L-3,4-Dihydroxybutan-2-one 4-phosphate. D-Ribulose 5-phosphate <=> L-3,4-Dihydroxybutan-2-one 4-phosphate + Formate (R07281, EC 4.1.99.12). Catalysed by 3,4-dihydroxy 2-butanone 4-phosphate synthase / GTP cyclohydrolase II: 108322214, 108325730, 108333289, 108341013.
6) 5-Amino-6-(1-D-ribitylamino)uracil + L-3,4-Dihydroxybutan-2-one 4-phosphate <=> 6,7-Dimethyl-8-(D-ribityl)lumazine. 5-Amino-6-(1-D-ribitylamino)uracil + L-3,4-Dihydroxybutan-2-one 4-phosphate <=> 6,7-Dimethyl-8-(D-ribityl)lumazine + 2 H2O + Orthophosphate (R04457, EC 2.5.1.78). Catalysed by 6,7-dimethyl-8-ribityllumazine synthase: 108347865.
7) 6,7-Dimethyl-8-(D-ribityl)lumazine <=> Riboflavin. 2 6,7-Dimethyl-8-(D-ribityl)lumazine <=> Riboflavin + 5-Amino-6-(1-D-ribitylamino)uracil (R00066, EC 2.5.1.9). Catalysed by riboflavin synthase: 108339571.
8) Riboflavin <=> FMN. ATP + Riboflavin <=> ADP + FMN (R00549, EC 2.7.1.26). Catalysed by riboflavin kinase / FMN hydrolase: 108323748, 108332528.
9) FMN <=> FAD. ATP + FMN <=> Diphosphate + FAD (R00161, EC 2.7.7.2). Catalysed by FAD synthetase: 108325136.

Reaction sequence 21:
1) L-Leucine <=> 4-Methyl-2-oxopentanoate. L-Leucine + 2-Oxoglutarate <=> 4-Methyl-2-oxopentanoate + L-Glutamate (R01090, EC 2.6.1.42). Catalysed by branched-chain amino acid aminotransferase: 108329977, 108335980, 108337002, 108340103, 108341559.
2) 4-Methyl-2-oxopentanoate + Enzyme N6-(lipoyl)lysine => [Dihydrolipoyllysine-residue (2-methylpropanoyl)transferase] S-(3-methylbutanoyl)dihydrolipoyllysine. 4-Methyl-2-oxopentanoate + Thiamin diphosphate <=> 3-Methyl-1-hydroxybutyl-ThPP + CO2 (R07601, EC 1.2.4.4). Catalysed by 2-oxoisovalerate dehydrogenase E1 component subunit alpha: 108330711, 108332201; 2-oxoisovalerate dehydrogenase E1 component subunit beta: 108346238. Then: 3-Methyl-1-hydroxybutyl-ThPP + Enzyme N6-(lipoyl)lysine <=> [Dihydrolipoyllysine-residue (2-methylpropanoyl)transferase] S-(3-methylbutanoyl)dihydrolipoyllysine + Thiamin diphosphate (R07602, EC 1.2.4.4). Catalysed by 2-oxoisovalerate dehydrogenase E1 component subunit alpha: 108330711, 108332201; 2-oxoisovalerate dehydrogenase E1 component subunit beta: 108346238.
3) [Dihydrolipoyllysine-residue (2-methylpropanoyl)transferase] S-(3-methylbutanoyl)dihydrolipoyllysine <=> 3-Methylbutanoyl-CoA + Enzyme N6-(dihydrolipoyl)lysine. 3-Methylbutanoyl-CoA + Enzyme N6-(dihydrolipoyl)lysine <=> CoA + [Dihydrolipoyllysine-residue (2-methylpropanoyl)transferase] S-(3-methylbutanoyl)dihydrolipoyllysine (R04097, EC 2.3.1.168). Catalysed by 2-oxoisovalerate dehydrogenase E2 component (dihydrolipoyl transacylase): 108343532.
4) Enzyme N6-(dihydrolipoyl)lysine <=> Enzyme N6-(lipoyl)lysine. Reaction R07618 (108322220, 108323818, 108343408), as in step 6 of reaction sequence 7.
5) From the product of step 3: 3-Methylbutanoyl-CoA <=> 3-Methylcrotonyl-CoA. 3-Methylbutanoyl-CoA + FAD <=> 3-Methylcrotonyl-CoA + FADH2 (R04095, EC 1.3.8.4, 1.3.8.7). Catalysed by acyl-CoA dehydrogenase: 108321128; isovaleryl-CoA dehydrogenase: 108340485.
6) 3-Methylcrotonyl-CoA <=> 3-Methylglutaconyl-CoA. ATP + 3-Methylcrotonyl-CoA + HCO3- <=> ADP + Orthophosphate + 3-Methylglutaconyl-CoA (R04138, EC 6.4.1.4). Catalysed by 3-methylcrotonyl-CoA carboxylase alpha subunit: 108326162; 3-methylcrotonyl-CoA carboxylase beta subunit: 108343244.
7) 3-Methylglutaconyl-CoA <=> (S)-3-Hydroxy-3-methylglutaryl-CoA. (S)-3-Hydroxy-3-methylglutaryl-CoA <=> 3-Methylglutaconyl-CoA + H2O (R02085, EC 4.2.1.18). Catalysed by methylglutaconyl-CoA hydratase: 108333357.
8) (S)-3-Hydroxy-3-methylglutaryl-CoA <=> Acetoacetate. (S)-3-Hydroxy-3-methylglutaryl-CoA <=> Acetyl-CoA + Acetoacetate (R01360, EC 4.1.3.4). Catalysed by hydroxymethylglutaryl-CoA lyase: 108319805, 108329406, 108337445.

Reaction sequence 22:
1) D-Glyceraldehyde 3-phosphate + Pyruvate <=> 1-Deoxy-D-xylulose 5-phosphate. Pyruvate + D-Glyceraldehyde 3-phosphate <=> 1-Deoxy-D-xylulose 5-phosphate + CO2 (R05636, EC 2.2.1.7). Catalysed by 1-deoxy-D-xylulose-5-phosphate synthase: 108319485, 108322180, 108331862, 108332005, 108335860, 108343561.
2) 1-Deoxy-D-xylulose 5-phosphate <=> 2-C-Methyl-D-erythritol 4-phosphate. 2-C-Methyl-D-erythritol 4-phosphate + NADP+ <=> 1-Deoxy-D-xylulose 5-phosphate + NADPH + H+ (R05688, EC 1.1.1.267). Catalysed by 1-deoxy-D-xylulose-5-phosphate reductoisomerase: 108332626, 108347085.
3) 2-C-Methyl-D-erythritol 4-phosphate <=> 4-(Cytidine 5'-diphospho)-2-C-methyl-D-erythritol. 2-C-Methyl-D-erythritol 4-phosphate + CTP <=> 4-(Cytidine 5'-diphospho)-2-C-methyl-D-erythritol + Diphosphate (R05633, EC 2.7.7.60). Catalysed by 2-C-methyl-D-erythritol 4-phosphate cytidylyltransferase: 108321897.
4) 4-(Cytidine 5'-diphospho)-2-C-methyl-D-erythritol <=> 2-Phospho-4-(cytidine 5'-diphospho)-2-C-methyl-D-erythritol. 4-(Cytidine 5'-diphospho)-2-C-methyl-D-erythritol + ATP <=> 2-Phospho-4-(cytidine 5'-diphospho)-2-C-methyl-D-erythritol + ADP (R05634, EC 2.7.1.148). Catalysed by 4-diphosphocytidyl-2-C-methyl-D-erythritol kinase: 108343791.
5) 2-Phospho-4-(cytidine 5'-diphospho)-2-C-methyl-D-erythritol <=> 2-C-Methyl-D-erythritol 2,4-cyclodiphosphate. 2-Phospho-4-(cytidine 5'-diphospho)-2-C-methyl-D-erythritol <=> 2-C-Methyl-D-erythritol 2,4-cyclodiphosphate + CMP (R05637, EC 4.6.1.12). Catalysed by 2-C-methyl-D-erythritol 2,4-cyclodiphosphate synthase: 108320320.
6) 2-C-Methyl-D-erythritol 2,4-cyclodiphosphate <=> 1-Hydroxy-2-methyl-2-butenyl 4-diphosphate. 2-C-Methyl-D-erythritol 2,4-cyclodiphosphate + 2 Reduced ferredoxin <=> 1-Hydroxy-2-methyl-2-butenyl 4-diphosphate + H2O + 2 Oxidized ferredoxin (R08689, EC 1.17.7.1). Catalysed by (E)-4-hydroxy-3-methylbut-2-enyl-diphosphate synthase: 108334232. Alternatively: 1-Hydroxy-2-methyl-2-butenyl 4-diphosphate + H2O + Oxidized flavodoxin <=> 2-C-Methyl-D-erythritol 2,4-cyclodiphosphate + Reduced flavodoxin (R10859, EC 1.17.7.3). Catalysed by (E)-4-hydroxy-3-methylbut-2-enyl-diphosphate synthase: 108334232.
7) 1-Hydroxy-2-methyl-2-butenyl 4-diphosphate <=> Isopentenyl diphosphate. 1-Hydroxy-2-methyl-2-butenyl 4-diphosphate + 2 Reduced ferredoxin + 2 H+ <=> Isopentenyl diphosphate + 2 Oxidized ferredoxin + H2O (R05884, EC 1.17.7.4). Catalysed by 4-hydroxy-3-methylbut-2-en-1-yl diphosphate reductase: 108340401.
8) Isopentenyl diphosphate <=> Dimethylallyl diphosphate (R01123, EC 5.3.3.2). Catalysed by isopentenyl-diphosphate Delta-isomerase: 108329513.

Reaction sequence 23:
1) L-Aspartate <=> 4-Phospho-L-aspartate. ATP + L-Aspartate <=> ADP + 4-Phospho-L-aspartate (R00480, EC 2.7.2.4). Catalysed by aspartate kinase: 108345624; bifunctional aspartokinase / homoserine dehydrogenase 1: 108319065, 108345059.
2) 4-Phospho-L-aspartate <=> L-Aspartate 4-semialdehyde. L-Aspartate 4-semialdehyde + Orthophosphate + NADP+ <=> 4-Phospho-L-aspartate + NADPH + H+ (R02291, EC 1.2.1.11). Catalysed by aspartate-semialdehyde dehydrogenase: 108323390.
3) L-Aspartate 4-semialdehyde <=> (2S,4S)-4-Hydroxy-2,3,4,5-tetrahydrodipicolinate. L-Aspartate 4-semialdehyde + Pyruvate <=> (2S,4S)-4-Hydroxy-2,3,4,5-tetrahydrodipicolinate + H2O (R10147, EC 4.3.3.7). Catalysed by 4-hydroxy-tetrahydrodipicolinate synthase: 108329759, 108335934.
4) (2S,4S)-4-Hydroxy-2,3,4,5-tetrahydrodipicolinate <=> 2,3,4,5-Tetrahydrodipicolinate. 2,3,4,5-Tetrahydrodipicolinate + NAD+ + H2O <=> (2S,4S)-4-Hydroxy-2,3,4,5-tetrahydrodipicolinate + NADH + H+ (R04198, EC 1.17.1.8). Catalysed by 4-hydroxy-tetrahydrodipicolinate reductase: 108327719. Alternatively: 2,3,4,5-Tetrahydrodipicolinate + NADP+ + H2O <=> (2S,4S)-4-Hydroxy-2,3,4,5-tetrahydrodipicolinate + NADPH + H+ (R04199, EC 1.17.1.8). Catalysed by 4-hydroxy-tetrahydrodipicolinate reductase: 108327719.
5) 2,3,4,5-Tetrahydrodipicolinate <=> LL-2,6-Diaminoheptanedioate. LL-2,6-Diaminoheptanedioate + 2-Oxoglutarate <=> 2,3,4,5-Tetrahydrodipicolinate + L-Glutamate + H2O (R07613, EC 2.6.1.83). Catalysed by LL-diaminopimelate aminotransferase: 108323432, 108323484.
6) LL-2,6-Diaminoheptanedioate <=> meso-2,6-Diaminoheptanedioate (R02735, EC 5.1.1.7). Catalysed by diaminopimelate epimerase: 108329479.
7) meso-2,6-Diaminoheptanedioate <=> L-Lysine. meso-2,6-Diaminoheptanedioate <=> L-Lysine + CO2 (R00451, EC 4.1.1.20). Catalysed by diaminopimelate decarboxylase: 108322461.

Reaction sequence 24:
1) ADP <=> dADP. dADP + Thioredoxin disulfide + H2O <=> Thioredoxin + ADP (R02017, EC 1.17.4.1). Catalysed by ribonucleoside-diphosphate reductase subunit M1: 108323826, 108348006; ribonucleoside-diphosphate reductase subunit M2: 108327962, 108329318, 108334791.
2) dADP <=> dATP. ATP + dADP <=> ADP + dATP (R01137, EC 2.7.4.6). Catalysed by nucleoside-diphosphate kinase: 108322936, 108322959, 108346214.
3) New starting compound: GDP <=> dGDP. dGDP + Thioredoxin disulfide + H2O <=> GDP + Thioredoxin (R02019, EC 1.17.4.1). Catalysed by ribonucleoside-diphosphate reductase subunit M1: 108323826, 108348006; ribonucleoside-diphosphate reductase subunit M2: 108327962, 108329318, 108334791.
4) dGDP <=> dGTP. ATP + dGDP <=> ADP + dGTP (R01857, EC 2.7.4.6). Catalysed by nucleoside-diphosphate kinase: 108322936, 108322959, 108346214.
5) New starting compound: CDP <=> dCDP. dCDP + Thioredoxin disulfide + H2O <=> Thioredoxin + CDP (R02024, EC 1.17.4.1). Catalysed by ribonucleoside-diphosphate reductase subunit M1: 108323826, 108348006; ribonucleoside-diphosphate reductase subunit M2: 108327962, 108329318, 108334791.
6) dCDP <=> dCTP. ATP + dCDP <=> ADP + dCTP (R02326, EC 2.7.4.6). Catalysed by nucleoside-diphosphate kinase: 108322936, 108322959, 108346214.
7) New starting compound: UDP <=> dUDP. dUDP + Thioredoxin disulfide + H2O <=> Thioredoxin + UDP (R02018, EC 1.17.4.1). Catalysed by ribonucleoside-diphosphate reductase subunit M1: 108323826, 108348006; ribonucleoside-diphosphate reductase subunit M2: 108327962, 108329318, 108334791.
8) dUDP <=> dUTP. ATP + dUDP <=> ADP + dUTP (R02331, EC 2.7.4.6). Catalysed by nucleoside-diphosphate kinase: 108322936, 108322959, 108346214.

Reaction sequence 25:
1) D-Fructose 6-phosphate <=> D-Mannose 6-phosphate. D-Mannose 6-phosphate <=> D-Fructose 6-phosphate (R00772, EC 5.3.1.8). Catalysed by mannose-6-phosphate isomerase: 108321702.
2) D-Mannose 6-phosphate <=> D-Mannose 1-phosphate (R01818, EC 5.4.2.8). Catalysed by phosphomannomutase: 108328879.
3) D-Mannose 1-phosphate <=> GDP-mannose. GTP + D-Mannose 1-phosphate <=> Diphosphate + GDP-mannose (R00885, EC 2.7.7.13). Catalysed by mannose-1-phosphate guanylyltransferase: 108329618, 108330614, 108338533, 108343775.
4) GDP-mannose <=> GDP-L-galactose (R00889, EC 5.1.3.18). Catalysed by GDP-D-mannose 3', 5'-epimerase: 108343687, 108345806.
5) GDP-L-galactose <=> beta-L-Galactose 1-phosphate. GDP-L-galactose + D-Mannose 1-phosphate <=> beta-L-Galactose 1-phosphate + GDP-mannose (R07678, EC 2.7.7.69). Catalysed by GDP-L-galactose phosphorylase: 108321941, 108338475.
6) beta-L-Galactose 1-phosphate <=> L-Galactose. beta-L-Galactose 1-phosphate + H2O <=> L-Galactose + Orthophosphate (R07674, EC 3.1.3.93). Catalysed by inositol-phosphate phosphatase / L-galactose 1-phosphate phosphatase: 108332122, 108341122; inositol-phosphate phosphatase / L-galactose 1-phosphate phosphatase / histidinol-phosphatase: 108330818.
7) L-Galactose <=> L-Galactono-1,4-lactone. L-Galactose + NAD+ <=> L-Galactono-1,4-lactone + NADH + H+ (R07675, EC 1.1.1.316). Catalysed by L-galactose dehydrogenase: 108332744.
8) L-Galactono-1,4-lactone <=> Ascorbate. L-Galactono-1,4-lactone + 2 Ferricytochrome c <=> Ascorbate + 2 Ferrocytochrome c + 2 H+ (R00640, EC 1.3.2.3). Catalysed by L-galactono-1,4-lactone dehydrogenase: 108326445.

Reaction sequence 26 (genes listed for only part of it):
1) L-Aspartate <=> 4-Phospho-L-aspartate. Reaction R00480 (108345624, 108319065, 108345059), as in step 1 of reaction sequence 23.
2) 4-Phospho-L-aspartate <=> L-Aspartate 4-semialdehyde. Reaction R02291 (108323390), as in step 2 of reaction sequence 23.
3) L-Aspartate 4-semialdehyde <=> L-Homoserine. L-Homoserine + NAD+ <=> L-Aspartate 4-semialdehyde + NADH + H+ (R01773, EC 1.1.1.3). Catalysed by bifunctional aspartokinase / homoserine dehydrogenase 1: 108319065, 108345059. Alternatively: L-Homoserine + NADP+ <=> L-Aspartate 4-semialdehyde + NADPH + H+ (R01775, EC 1.1.1.3). Catalysed by bifunctional aspartokinase / homoserine dehydrogenase 1: 108319065, 108345059.
4) L-Homoserine <=> O-Succinyl-L-homoserine. Reaction R01777. No gene is listed for this step.
5) O-Succinyl-L-homoserine <=> L-Cystathionine. Reaction R03260. No gene is listed for this step.
6) From the product of step 3: L-Homoserine <=> O-Phospho-L-homoserine. ATP + L-Homoserine <=> ADP + O-Phospho-L-homoserine (R01771, EC 2.7.1.39). Catalysed by homoserine kinase: 108320156, 128194235.
7) O-Phospho-L-homoserine <=> L-Cystathionine. O-Phospho-L-homoserine + L-Cysteine <=> L-Cystathionine + Orthophosphate (R13363, EC 2.5.1.160). Catalysed by plant cystathionine gamma-synthase: 108329333.
8) L-Cystathionine <=> L-Homocysteine. L-Cystathionine + H2O <=> L-Homocysteine + Ammonia + Pyruvate (R01286, EC 4.4.1.13). Catalysed by cysteine-S-conjugate beta-lyase: 108329120.
9) L-Homocysteine <=> L-Methionine. 5-Methyltetrahydropteroyltri-L-glutamate + L-Homocysteine <=> Tetrahydropteroyltri-L-glutamate + L-Methionine (R04405, EC 2.1.1.14). Catalysed by 5-methyltetrahydropteroyltriglutamate--homocysteine methyltransferase: 108328999, 108342855, 108346056.

Reaction sequence 27:
1) Geranylgeranyl diphosphate <=> ent-Copalyl diphosphate (R02068, EC 5.5.1.13). Catalysed by ent-copalyl diphosphate synthase: 108347906, 108347925.
2) ent-Copalyl diphosphate <=> ent-Kaurene. ent-Copalyl diphosphate <=> ent-Kaurene + Diphosphate (R05092, EC 4.2.3.19). Catalysed by ent-kaurene synthase: 108332359.
3) ent-Kaurene <=> Kaur-16-en-18-ol. ent-Kaurene + [Reduced NADPH---hemoprotein reductase] + Oxygen <=> Kaur-16-en-18-ol + [Oxidized NADPH---hemoprotein reductase] + H2O (R06291, EC 1.14.14.86). Catalysed by ent-kaurene oxidase: 108336168.
4) Kaur-16-en-18-ol <=> Kaur-16-en-18-al. Kaur-16-en-18-ol + [Reduced NADPH---hemoprotein reductase] + Oxygen <=> Kaur-16-en-18-al + [Oxidized NADPH---hemoprotein reductase] + 2 H2O (R06292, EC 1.14.14.86). Catalysed by ent-kaurene oxidase: 108336168.
5) Kaur-16-en-18-al <=> Kaur-16-en-18-oic acid. Kaur-16-en-18-al + [Reduced NADPH---hemoprotein reductase] + Oxygen <=> Kaur-16-en-18-oic acid + [Oxidized NADPH---hemoprotein reductase] + H2O (R06293, EC 1.14.14.86). Catalysed by ent-kaurene oxidase: 108336168.
6) Kaur-16-en-18-oic acid <=> ent-7alpha-Hydroxykaur-16-en-19-oic acid. Kaur-16-en-18-oic acid + [Reduced NADPH---hemoprotein reductase] + Oxygen <=> ent-7alpha-Hydroxykaur-16-en-19-oic acid + [Oxidized NADPH---hemoprotein reductase] + H2O (R06294, EC 1.14.14.107). Catalysed by ent-kaurenoic acid monooxygenase: 108335602, 108340942, 108341178, 108341206.
7) ent-7alpha-Hydroxykaur-16-en-19-oic acid <=> Gibberellin A12 aldehyde. ent-7alpha-Hydroxykaur-16-en-19-oic acid + [Reduced NADPH---hemoprotein reductase] + Oxygen <=> Gibberellin A12 aldehyde + [Oxidized NADPH---hemoprotein reductase] + 2 H2O (R06295, EC 1.14.14.107). Catalysed by ent-kaurenoic acid monooxygenase: 108335602, 108340942, 108341178, 108341206.
8) Gibberellin A12 aldehyde <=> Gibberellin A12. Gibberellin A12 aldehyde + [Reduced NADPH---hemoprotein reductase] + Oxygen <=> Gibberellin A12 + [Oxidized NADPH---hemoprotein reductase] + H2O (R06297, EC 1.14.14.107). Catalysed by ent-kaurenoic acid monooxygenase: 108335602, 108340942, 108341178, 108341206.

Reaction sequence 28:
1) Gibberellin A12 <=> Gibberellin A15 open lactone. Gibberellin A12 + 2-Oxoglutarate + Oxygen <=> Gibberellin A15 open lactone + Succinate + CO2 (R06322, EC 1.14.11.12). Catalysed by gibberellin-44 dioxygenase: 108325411, 108330434, 108331316, 108337237, 108337642, 108344885.
2) Gibberellin A15 open lactone <=> Gibberellin A24. Gibberellin A15 open lactone + 2-Oxoglutarate + Oxygen <=> Gibberellin A24 + Succinate + CO2 + H2O (R06323, EC 1.14.11.12). Catalysed by gibberellin-44 dioxygenase: 108325411, 108330434, 108331316, 108337237, 108337642, 108344885.
3) Gibberellin A24 <=> Gibberellin A9. Gibberellin A24 <=> Gibberellin A9 + CO2 (R06326, EC 1.14.11.12). Catalysed by gibberellin-44 dioxygenase: 108325411, 108330434, 108331316, 108337237, 108337642, 108344885.
4) Gibberellin A9 <=> Gibberellin A4. Gibberellin A9 + 2-Oxoglutarate + Oxygen <=> Gibberellin A4 + Succinate + CO2 (R06336, EC 1.14.11.15). Catalysed by gibberellin 3beta-dioxygenase: 108319278, 108320561, 108331096, 108331189, 108333590.
5) New starting compound: Gibberellin A53 <=> Gibberellin A44 diacid. Gibberellin A53 + 2-Oxoglutarate + Oxygen <=> Gibberellin A44 diacid + Succinate + CO2 (R05097, EC 1.14.11.12). Catalysed by gibberellin-44 dioxygenase: 108325411, 108330434, 108331316, 108337237, 108337642, 108344885.
6) Gibberellin A44 diacid <=> Gibberellin A19. Gibberellin A44 diacid + 2-Oxoglutarate + Oxygen <=> Gibberellin A19 + Succinate + CO2 + H2O (R03806, EC 1.14.11.12). Catalysed by gibberellin-44 dioxygenase: 108325411, 108330434, 108331316, 108337237, 108337642, 108344885.
7) Gibberellin A19 <=> Gibberellin A20. Gibberellin A19 + 2 2-Oxoglutarate + 2 Oxygen <=> Gibberellin A20 + 3 CO2 + 2 Succinate + H2O (R03807, EC 1.14.11.12). Catalysed by gibberellin-44 dioxygenase: 108325411, 108330434, 108331316, 108337237, 108337642, 108344885.
8) Gibberellin A20 <=> Gibberellin A1. Gibberellin A20 + 2-Oxoglutarate + Oxygen <=> Gibberellin A1 + Succinate + CO2 (R03009, EC 1.14.11.15). Catalysed by gibberellin 3beta-dioxygenase: 108319278, 108320561, 108331096, 108331189, 108333590.

Reaction sequence 29:
1) Phosphoenolpyruvate + D-Erythrose 4-phosphate <=> 2-Dehydro-3-deoxy-D-arabino-heptonate 7-phosphate. Phosphoenolpyruvate + D-Erythrose 4-phosphate + H2O <=> 2-Dehydro-3-deoxy-D-arabino-heptonate 7-phosphate + Orthophosphate (R01826, EC 2.5.1.54). Catalysed by 3-deoxy-7-phosphoheptulonate synthase: 108329948, 108338233, 108343481.
2) 2-Dehydro-3-deoxy-D-arabino-heptonate 7-phosphate <=> 3-Dehydroquinate. 2-Dehydro-3-deoxy-D-arabino-heptonate 7-phosphate <=> 3-Dehydroquinate + Orthophosphate (R03083, EC 4.2.3.4). Catalysed by 3-dehydroquinate synthase: 108321281.
3) 3-Dehydroquinate <=> 3-Dehydroshikimate. 3-Dehydroquinate <=> 3-Dehydroshikimate + H2O (R03084, EC 4.2.1.10). Catalysed by 3-dehydroquinate dehydratase / shikimate dehydrogenase: 108335874, 108336703, 108342095, 108345080.
4) 3-Dehydroshikimate <=> Shikimate. Shikimate + NADP+ <=> 3-Dehydroshikimate + NADPH + H+ (R02413, EC 1.1.1.25). Catalysed by 3-dehydroquinate dehydratase / shikimate dehydrogenase: 108335874, 108336703, 108342095, 108345080.
5) Shikimate <=> Shikimate 3-phosphate. ATP + Shikimate <=> ADP + Shikimate 3-phosphate (R02412, EC 2.7.1.71). Catalysed by shikimate kinase: 108323800, 108331049.
6) Shikimate 3-phosphate <=> 5-O-(1-Carboxyvinyl)-3-phosphoshikimate. Phosphoenolpyruvate + Shikimate 3-phosphate <=> Orthophosphate + 5-O-(1-Carboxyvinyl)-3-phosphoshikimate (R03460, EC 2.5.1.19). Catalysed by 3-phosphoshikimate 1-carboxyvinyltransferase: 108319672.
7) 5-O-(1-Carboxyvinyl)-3-phosphoshikimate <=> Chorismate. 5-O-(1-Carboxyvinyl)-3-phosphoshikimate <=> Chorismate + Orthophosphate (R01714, EC 4.2.3.5). Catalysed by chorismate synthase: 108326296.

Reaction sequence 30:
1) Acetyl-CoA <=> Acetoacetyl-CoA. Reaction R00238 (108321224, 108322514, 108323923, 108337852, 108326422), as in step 28 of reaction sequence 2.
2) Acetoacetyl-CoA + Acetyl-CoA <=> (S)-3-Hydroxy-3-methylglutaryl-CoA. (S)-3-Hydroxy-3-methylglutaryl-CoA + CoA <=> Acetyl-CoA + H2O + Acetoacetyl-CoA (R01978, EC 2.3.3.10). Catalysed by hydroxymethylglutaryl-CoA synthase: 108326113, 108336043, 108344789.
3) (S)-3-Hydroxy-3-methylglutaryl-CoA <=> (R)-Mevalonate. (R)-Mevalonate + CoA + 2 NADP+ <=> (S)-3-Hydroxy-3-methylglutaryl-CoA + 2 NADPH + 2 H+ (R02082, EC 1.1.1.34). Catalysed by hydroxymethylglutaryl-CoA reductase (NADPH): 108323852, 108336049, 108338409, 108343207.
4) (R)-Mevalonate <=> (R)-5-Phosphomevalonate. ATP + (R)-Mevalonate <=> ADP + (R)-5-Phosphomevalonate (R02245, EC 2.7.1.36). Catalysed by mevalonate kinase: 108340978.
5) (R)-5-Phosphomevalonate <=> (R)-5-Diphosphomevalonate. ATP + (R)-5-Phosphomevalonate <=> ADP + (R)-5-Diphosphomevalonate (R03245, EC 2.7.4.2). Catalysed by phosphomevalonate kinase: 108331767.
6) (R)-5-Diphosphomevalonate <=> Isopentenyl diphosphate. ATP + (R)-5-Diphosphomevalonate <=> ADP + Orthophosphate + Isopentenyl diphosphate + CO2 (R01121, EC 4.1.1.33). Catalysed by diphosphomevalonate decarboxylase: 108326481.
7) Isopentenyl diphosphate <=> Dimethylallyl diphosphate. Reaction R01123 (108329513), as in step 8 of reaction sequence 22.

Name of this pathway: Metabolic pathways - Vigna angularis (adzuki bean)
KEGG pathway var01100
